Pathway: Metabolic pathways - Vagococcus penaei (part 3 of 4)
KEGG pathway vpi01100
Organism: Vagococcus penaei (Prokaryotes > Bacteria > Bacilli > Vagococcus)
Projected from a reference pathway through KEGG orthologs, so not all of it need apply to this organism.

Further reactions:
* UDP-N-acetyl-alpha-D-glucosamine <=> UDP-N-acetyl-D-mannosamine (R00420, EC 5.1.3.14). Catalysed by UDP-N-acetylglucosamine 2-epimerase (non-hydrolysing): BW732_01910.
* D-Ribose 5-phosphate <=> 5-Phospho-alpha-D-ribose 1-diphosphate. ATP + D-Ribose 5-phosphate <=> AMP + 5-Phospho-alpha-D-ribose 1-diphosphate (R01049, EC 2.7.6.1). Catalysed by ribose-phosphate pyrophosphokinase: BW732_04245.
* 2-Oxoadipate <=> Glutaryl-CoA. 2-Oxoadipate + CoA + NAD+ <=> Glutaryl-CoA + CO2 + NADH + H+ (R01933, EC 1.2.1.-). Catalysed by dihydrolipoyl dehydrogenase: BW732_01650, BW732_03270, BW732_10980.
* Malonyl-[acyl-carrier protein] + Hexadecanoyl-[acp] <=> 3-Oxostearoyl-[acp]. Hexadecanoyl-[acp] + Malonyl-[acyl-carrier protein] <=> 3-Oxostearoyl-[acp] + Acyl-carrier protein + CO2 (R07762, EC 2.3.1.179). Catalysed by 3-oxoacyl-[acyl-carrier-protein] synthase II: BW732_11345.
* 3-Oxostearoyl-[acp] <=> (3R)-3-Hydroxyoctadecanoyl-[acyl-carrier protein]. 3-Oxostearoyl-[acp] + NADPH + H+ <=> (3R)-3-Hydroxyoctadecanoyl-[acyl-carrier protein] + NADP+ (R07763, EC 1.1.1.100). Catalysed by 3-oxoacyl-[acyl-carrier protein] reductase: BW732_11340.
* (3R)-3-Hydroxyoctadecanoyl-[acyl-carrier protein] <=> (2E)-Octadecenoyl-[acp]. (3R)-3-Hydroxyoctadecanoyl-[acyl-carrier protein] <=> (2E)-Octadecenoyl-[acp] + H2O (R07764, EC 2.3.1.-, 4.2.1.-). Catalysed by 3-hydroxyacyl-[acyl-carrier-protein] dehydratase: BW732_11355.
* (2E)-Octadecenoyl-[acp] <=> Octadecanoyl-[acyl-carrier protein]. (2E)-Octadecenoyl-[acp] + NADH + H+ <=> Octadecanoyl-[acyl-carrier protein] + NAD+ (R07765, EC 1.3.1.9). Catalysed by enoyl-[acyl-carrier protein] reductase II: BW732_07130, BW732_11330.
* Octanoic acid <=> [Lipoyl-carrier protein E2]-N6-octanoyl-L-lysine. ATP + Octanoic acid + Lipoyl-carrier protein E2 <=> [Lipoyl-carrier protein E2]-N6-octanoyl-L-lysine + AMP + Diphosphate (R12429, EC 6.3.1.20). Catalysed by lipoate---protein ligase: BW732_08580.
* CoA <=> Acyl-carrier protein. CoA + Apo-[acyl-carrier protein] <=> Adenosine 3',5'-bisphosphate + Acyl-carrier protein (R01625, EC 2.7.8.7). Catalysed by holo-[acyl-carrier protein] synthase: BW732_07365.
* Butanoyl-CoA <=> Acetoacetyl-CoA. Butanoyl-CoA + Acetoacetate <=> Butanoic acid + Acetoacetyl-CoA (R01365, EC 2.8.3.9). Catalysed by acetate CoA/acetoacetate CoA-transferase alpha subunit: BW732_04690; acetate CoA/acetoacetate CoA-transferase beta subunit: BW732_04685.
* Acetoacetyl-CoA <=> Acetoacetate. Acetoacetyl-CoA + Acetate <=> Acetoacetate + Acetyl-CoA (R01359, EC 2.8.3.8). Catalysed by acetate CoA/acetoacetate CoA-transferase alpha subunit: BW732_04690; acetate CoA/acetoacetate CoA-transferase beta subunit: BW732_04685.
* Acetoacetyl-CoA <=> (S)-3-Hydroxybutanoyl-CoA. (S)-3-Hydroxybutanoyl-CoA + NADP+ <=> Acetoacetyl-CoA + NADPH + H+ (R01976, EC 1.1.1.157). Catalysed by 3-hydroxybutyryl-CoA dehydrogenase: BW732_04700, BW732_05375, BW732_07150, BW732_10940.
* Propanoyl-CoA <=> Propanoyl phosphate. Propanoyl-CoA + Orthophosphate <=> Propanoyl phosphate + CoA (R00921, EC 2.3.1.8). Catalysed by phosphate acetyltransferase: BW732_04860; putative phosphotransacetylase: BW732_05560.
* Propanoyl-CoA <=> Enzyme N6-(S-propyldihydrolipoyl)lysine. Propanoyl-CoA + Enzyme N6-(dihydrolipoyl)lysine <=> CoA + Enzyme N6-(S-propyldihydrolipoyl)lysine (R10998, EC 2.3.1.168). Catalysed by 2-oxoisovalerate dehydrogenase E2 component (dihydrolipoyl transacylase): BW732_10995.
* L-Glutamate <=> L-Glutamine. L-Glutamine + H2O <=> L-Glutamate + Ammonia (R00256, EC 3.5.1.2, 6.3.5.5). Catalysed by carbamoyl-phosphate synthase large subunit: BW732_00445; carbamoyl-phosphate synthase small subunit: BW732_00440; phosphoribosylformylglycinamidine synthase subunit PurQ / glutaminase: BW732_02810.
* L-Glutamate <=> D-Glutamate (R00260, EC 5.1.1.3). Catalysed by glutamate racemase: BW732_10260.
* Pyridoxine <=> Pyridoxine phosphate. ATP + Pyridoxine <=> ADP + Pyridoxine phosphate (R01909, EC 2.7.1.35). Catalysed by pyridoxine kinase: BW732_02670, BW732_05740, BW732_08795.
* Ammonia <=> Carbamoyl phosphate. ATP + Ammonia + HCO3- <=> ADP + Carbamoyl phosphate + H2O (R00150, EC 2.7.2.2). Catalysed by carbamate kinase: BW732_06955, BW732_07900.
* L-Aspartate <=> D-Aspartate (R00491, EC 5.1.1.13). Catalysed by aspartate racemase: BW732_06715.
* Acetaldehyde <=> Acetate. Acetaldehyde + NAD+ + H2O <=> Acetate + NADH + H+ (R00710, EC 1.2.1.3). Catalysed by aldehyde dehydrogenase (NAD+): BW732_09025, BW732_11065.
* Methylphosphonate <=> alpha-D-Ribose 1-methylphosphonate 5-triphosphate. ATP + Methylphosphonate <=> alpha-D-Ribose 1-methylphosphonate 5-triphosphate + Adenine (R10185, EC 2.7.8.37). Catalysed by alpha-D-ribose 1-methylphosphonate 5-triphosphate synthase subunit PhnL: BW732_08200; alpha-D-ribose 1-methylphosphonate 5-triphosphate synthase subunit PhnI: BW732_08180; alpha-D-ribose 1-methylphosphonate 5-triphosphate synthase subunit PhnH: BW732_08175; alpha-D-ribose 1-methylphosphonate 5-triphosphate synthase subunit PhnG: BW732_08170.
* alpha-D-Ribose 1-methylphosphonate 5-triphosphate <=> alpha-D-Ribose 1-methylphosphonate 5-phosphate. alpha-D-Ribose 1-methylphosphonate 5-triphosphate + H2O <=> alpha-D-Ribose 1-methylphosphonate 5-phosphate + Diphosphate (R10186, EC 3.6.1.63). Catalysed by alpha-D-ribose 1-methylphosphonate 5-triphosphate diphosphatase: BW732_08195.
* alpha-D-Ribose 1-methylphosphonate 5-phosphate <=> alpha-D-Ribose 1,2-cyclic phosphate 5-phosphate. alpha-D-Ribose 1-methylphosphonate 5-phosphate + S-Adenosyl-L-methionine + Reduced acceptor <=> alpha-D-Ribose 1,2-cyclic phosphate 5-phosphate + Methane + L-Methionine + 5'-Deoxyadenosine + Acceptor (R10204, EC 4.7.1.1). Catalysed by alpha-D-ribose 1-methylphosphonate 5-phosphate C-P lyase: BW732_08185.
* Pyruvate <=> Acetyl phosphate. Pyruvate + Orthophosphate + Oxygen <=> Acetyl phosphate + Hydrogen peroxide + CO2 (R00207, EC 1.2.3.3). Catalysed by pyruvate oxidase: BW732_04215.
* Acetyl phosphate <=> Acetate. Acetyl phosphate + H2O <=> Acetate + Orthophosphate (R00317, EC 3.6.1.7). Catalysed by acylphosphatase: BW732_11265.
* Pyruvate <=> Acetyl-CoA. Acetyl-CoA + Formate <=> CoA + Pyruvate (R00212, EC 2.3.1.54). Catalysed by formate C-acetyltransferase: BW732_00370.
* Pyruvate <=> (S)-Lactate. (S)-Lactate + NAD+ <=> Pyruvate + NADH + H+ (R00703, EC 1.1.1.27). Catalysed by L-lactate dehydrogenase: BW732_01375, BW732_06815.
* Pyruvate <=> (R)-Lactate. (R)-Lactate + NAD+ <=> Pyruvate + NADH + H+ (R00704, EC 1.1.1.28). Catalysed by D-lactate dehydrogenase: BW732_02775.
* Pyruvate <=> L-Cysteine. L-Cysteine + H2O <=> Hydrogen sulfide + Pyruvate + Ammonia (R00782, EC 4.4.1.13). Catalysed by cysteine-S-conjugate beta-lyase: BW732_03320.
* L-Cystine <=> Thiocysteine. L-Cystine + H2O <=> Pyruvate + Ammonia + Thiocysteine (R02408, EC 4.4.1.13). Catalysed by cysteine-S-conjugate beta-lyase: BW732_03320.
* D-Alanine <=> D-Alanyl-D-alanine. ATP + 2 D-Alanine <=> ADP + Orthophosphate + D-Alanyl-D-alanine (R01150, EC 6.3.2.4). Catalysed by D-alanine-D-alanine ligase: BW732_07350.
* D-Alanine <=> O-D-Alanyl-poly(ribitol phosphate). ATP + D-Alanine + Poly(ribitol phosphate) <=> AMP + Diphosphate + O-D-Alanyl-poly(ribitol phosphate) (R02718, EC 6.1.1.13). Catalysed by D-alanine--poly(phosphoribitol) ligase subunit 1: BW732_01775; D-alanine--poly(phosphoribitol) ligase subunit 2: BW732_01765.
* 3-Sulfino-L-alanine <=> Sulfur dioxide. 3-Sulfino-L-alanine <=> L-Alanine + Sulfur dioxide (R00863, EC 4.1.1.12). Catalysed by aspartate 4-decarboxylase: BW732_03295.
* L-Cysteine + [Enzyme]-cysteine <=> [Enzyme]-S-sulfanylcysteine. [Enzyme]-cysteine + L-Cysteine <=> [Enzyme]-S-sulfanylcysteine + L-Alanine (R07460, EC 2.8.1.7). Catalysed by cysteine desulfurase: BW732_09160, BW732_11100.
* 3-Sulfino-L-alanine <=> Hypotaurine. 3-Sulfino-L-alanine <=> Hypotaurine + CO2 (R02466, EC 4.1.1.15). Catalysed by glutamate decarboxylase: BW732_03935.
* Taurine <=> L-Cysteate. L-Cysteate <=> Taurine + CO2 (R01682, EC 4.1.1.15). Catalysed by glutamate decarboxylase: BW732_03935.
* Phosphoenolpyruvate <=> Pyruvate. Nucleoside triphosphate + Pyruvate <=> NDP + Phosphoenolpyruvate (R02320, EC 2.7.1.40). Catalysed by pyruvate kinase: BW732_00140.
* Oxaloacetate <=> Pyruvate. Oxaloacetate + 2 Sodium cation <=> Pyruvate + CO2 + 2 Sodium cation (R12212, EC 7.2.4.2). Catalysed by oxaloacetate decarboxylase (Na+ extruding) subunit alpha: BW732_10160; carboxybiotin decarboxylase: BW732_10130.
* 2-Oxoglutarate <=> Succinyl-CoA. 2-Oxoglutarate + CoA + NAD+ <=> Succinyl-CoA + CO2 + NADH + H+ (R08549, EC 1.2.1.105). Catalysed by dihydrolipoyl dehydrogenase: BW732_01650, BW732_03270, BW732_10980.
* D-Glutamate <=> D-Glutamine. D-Glutamine + H2O <=> D-Glutamate + Ammonia (R01579, EC 3.5.1.2). Catalysed by phosphoribosylformylglycinamidine synthase subunit PurQ / glutaminase: BW732_02810.
* (S)-Malate <=> (S)-Lactate. (S)-Malate <=> (S)-Lactate + CO2 (R11074, EC 4.1.1.101). Catalysed by malolactic enzyme: BW732_03600.
* 2-Hydroxy-6-oxoocta-2,4,7-trienoate <=> 3-Vinylcatechol. 3-Vinylcatechol + Oxygen <=> 2-Hydroxy-6-oxoocta-2,4,7-trienoate (R05404, EC 1.13.11.2). Catalysed by catechol 2,3-dioxygenase: BW732_05715, BW732_09100.
* (S)-3-Hydroxyisobutyrate <=> (S)-Methylmalonate semialdehyde. (S)-3-Hydroxyisobutyrate + NAD+ <=> (S)-Methylmalonate semialdehyde + NADH + H+ (R05066, EC 1.1.1.31). Catalysed by 3-hydroxyisobutyrate dehydrogenase: BW732_01320.
* (S)-Methylmalonate semialdehyde <=> Propanoyl-CoA. (S)-Methylmalonate semialdehyde + CoA + NAD+ <=> Propanoyl-CoA + CO2 + NADH + H+ (R00935, EC 1.2.1.27). Catalysed by malonate-semialdehyde dehydrogenase (acetylating) / methylmalonate-semialdehyde dehydrogenase: BW732_08500.
* (S)-Methylmalonate semialdehyde <=> Methylmalonate. (S)-Methylmalonate semialdehyde + NAD+ + H2O <=> Methylmalonate + NADH + H+ (R03869, EC 1.2.1.3). Catalysed by aldehyde dehydrogenase (NAD+): BW732_09025, BW732_11065.
* 2-Methylpropanoyl-CoA <=> [Dihydrolipoyllysine-residue (2-methylpropanoyl)transferase] S-(2-methylpropanoyl)dihydrolipoyllysine. 2-Methylpropanoyl-CoA + Enzyme N6-(dihydrolipoyl)lysine <=> CoA + [Dihydrolipoyllysine-residue (2-methylpropanoyl)transferase] S-(2-methylpropanoyl)dihydrolipoyllysine (R02662, EC 2.3.1.168). Catalysed by 2-oxoisovalerate dehydrogenase E2 component (dihydrolipoyl transacylase): BW732_10995.
* Mandelonitrile <=> Prunasin. Prunasin + H2O <=> Mandelonitrile + D-Glucose (R02558, EC 3.2.1.21). Catalysed by beta-glucosidase: BW732_08705.
* Prunasin <=> Amygdalin. Prunasin + D-Glucose <=> Amygdalin + H2O (R02985, EC 3.2.1.21). Catalysed by beta-glucosidase: BW732_08705.
* Quercetin <=> Isoquercitrin. Isoquercitrin + H2O <=> Quercetin + beta-D-Glucose (R13065, EC 3.2.1.21). Catalysed by beta-glucosidase: BW732_08705.
* Glycerone phosphate <=> Methylglyoxal. Glycerone phosphate <=> Methylglyoxal + Orthophosphate (R01016, EC 4.2.3.3). Catalysed by methylglyoxal synthase: BW732_04350.
* 2-Deoxy-5-keto-D-gluconic acid 6-phosphate <=> 2-Deoxy-5-keto-D-gluconic acid. 2-Deoxy-5-keto-D-gluconic acid + ATP <=> 2-Deoxy-5-keto-D-gluconic acid 6-phosphate + ADP (R05661, EC 2.7.1.92). Catalysed by 5-dehydro-2-deoxygluconokinase: BW732_08510.
* GTP <=> Guanosine 3'-diphosphate 5'-triphosphate. ATP + GTP <=> AMP + Guanosine 3'-diphosphate 5'-triphosphate (R00429, EC 2.7.6.5). Catalysed by GTP diphosphokinase / guanosine-3',5'-bis(diphosphate) 3'-diphosphatase: BW732_05080; GTP pyrophosphokinase: BW732_07970.
* Guanosine 3',5'-bis(diphosphate) <=> GDP. Guanosine 3',5'-bis(diphosphate) + H2O <=> GDP + Diphosphate (R00336, EC 3.1.7.2). Catalysed by GTP diphosphokinase / guanosine-3',5'-bis(diphosphate) 3'-diphosphatase: BW732_05080.
* GDP <=> GTP. GTP + Pyruvate <=> GDP + Phosphoenolpyruvate (R00430, EC 2.7.1.40). Catalysed by pyruvate kinase: BW732_00140.
* Guanine <=> GMP. GMP + Diphosphate <=> Guanine + 5-Phospho-alpha-D-ribose 1-diphosphate (R01229, EC 2.4.2.22, 2.4.2.8). Catalysed by hypoxanthine phosphoribosyltransferase: BW732_06855; xanthine phosphoribosyltransferase: BW732_08950.
* Xanthine <=> Xanthosine 5'-phosphate. Xanthosine 5'-phosphate + Diphosphate <=> Xanthine + 5-Phospho-alpha-D-ribose 1-diphosphate (R02142, EC 2.4.2.22, 2.4.2.8). Catalysed by hypoxanthine phosphoribosyltransferase: BW732_06855; xanthine phosphoribosyltransferase: BW732_08950.
* Xanthosine <=> Xanthine. Xanthosine + Orthophosphate <=> Xanthine + alpha-D-Ribose 1-phosphate (R02297, EC 2.4.2.1). Catalysed by purine-nucleoside phosphorylase: BW732_06600; purine-nucleoside phosphorylase: BW732_06605.
* dGTP <=> dGMP. dGTP + H2O <=> dGMP + Diphosphate (R01855, EC 3.6.1.-). Catalysed by XTP/dITP diphosphohydrolase: BW732_02235.
* Deoxyguanosine <=> Guanine. Deoxyguanosine + Orthophosphate <=> Guanine + 2-Deoxy-D-ribose 1-phosphate (R01969, EC 2.4.2.1). Catalysed by purine-nucleoside phosphorylase: BW732_06600; purine-nucleoside phosphorylase: BW732_06605.
* GTP <=> dGTP. GTP + Formate <=> dGTP + CO2 + H2O (R11633, EC 1.1.98.6). Catalysed by ribonucleoside-triphosphate reductase (formate): BW732_08460.
* Dihydrofolate <=> Folate. Dihydrofolate + NAD+ <=> Folate + NADH + H+ (R02235, EC 1.5.1.3). Catalysed by dihydrofolate reductase: BW732_11220.
* Folate <=> Tetrahydrofolate. Tetrahydrofolate + 2 NAD+ <=> Folate + 2 NADH + 2 H+ (R00937, EC 1.5.1.3). Catalysed by dihydrofolate reductase: BW732_11220.
* Folinic acid <=> 5,10-Methenyltetrahydrofolate. ATP + Folinic acid + H+ <=> ADP + Orthophosphate + 5,10-Methenyltetrahydrofolate (R02301, EC 6.3.3.2). Catalysed by 5-formyltetrahydrofolate cyclo-ligase: BW732_02365.
* Tetrahydrofolate <=> 10-Formyltetrahydrofolate. L-Methionyl-tRNA + 10-Formyltetrahydrofolate <=> Tetrahydrofolate + N-Formylmethionyl-tRNA (R03940, EC 2.1.2.9). Catalysed by methionyl-tRNA formyltransferase: BW732_07405.
* Tetrahydrofolate <=> 5,10-Methenyltetrahydrofolate. 5'-Phosphoribosylglycinamide + 5,10-Methenyltetrahydrofolate + H2O <=> 5'-Phosphoribosyl-N-formylglycinamide + Tetrahydrofolate (R04326, EC 2.1.2.2). Catalysed by phosphoribosylglycinamide formyltransferase 1: BW732_02790.
* Folate <=> Tetrahydrofolate. Tetrahydrofolate + 2 NADP+ <=> Folate + 2 NADPH + 2 H+ (R00940, EC 1.5.1.3). Catalysed by dihydrofolate reductase: BW732_11220.
* Dihydrofolate <=> Folate. Dihydrofolate + NADP+ <=> Folate + NADPH + H+ (R02236, EC 1.5.1.3). Catalysed by dihydrofolate reductase: BW732_11220.
* Adenosine <=> Adenine. Adenosine + Orthophosphate <=> Adenine + alpha-D-Ribose 1-phosphate (R01561, EC 2.4.2.1). Catalysed by purine-nucleoside phosphorylase: BW732_06600; purine-nucleoside phosphorylase: BW732_06605.
* AMP <=> Adenine. AMP + Diphosphate <=> Adenine + 5-Phospho-alpha-D-ribose 1-diphosphate (R00190, EC 2.4.2.7). Catalysed by adenine phosphoribosyltransferase: BW732_01740.
* dATP <=> dADP. dATP + Pyruvate <=> dADP + Phosphoenolpyruvate (R01138, EC 2.7.1.40). Catalysed by pyruvate kinase: BW732_00140.
* dADP <=> dAMP. ATP + dAMP <=> ADP + dADP (R01547, EC 2.7.4.3). Catalysed by adenylate kinase: BW732_06040.
* Deoxyadenosine <=> Deoxyinosine. Deoxyadenosine + H2O <=> Deoxyinosine + Ammonia (R02556, EC 3.5.4.4). Catalysed by adenosine deaminase: BW732_02085.
* Deoxyadenosine <=> Adenine. Deoxyadenosine + Orthophosphate <=> Adenine + 2-Deoxy-D-ribose 1-phosphate (R02557, EC 2.4.2.1). Catalysed by purine-nucleoside phosphorylase: BW732_06600; purine-nucleoside phosphorylase: BW732_06605.
* ATP <=> dATP. ATP + Formate <=> dATP + CO2 + H2O (R11634, EC 1.1.98.6). Catalysed by ribonucleoside-triphosphate reductase (formate): BW732_08460.
* 1-(5'-Phosphoribosyl)-5-amino-4-imidazolecarboxamide <=> 5-Amino-4-imidazolecarboxyamide. 1-(5'-Phosphoribosyl)-5-amino-4-imidazolecarboxamide + Diphosphate <=> 5-Amino-4-imidazolecarboxyamide + 5-Phospho-alpha-D-ribose 1-diphosphate (R04378, EC 2.4.2.7). Catalysed by adenine phosphoribosyltransferase: BW732_01740.
* Hypoxanthine <=> Deoxyinosine. Deoxyinosine + Orthophosphate <=> Hypoxanthine + 2-Deoxy-D-ribose 1-phosphate (R02748, EC 2.4.2.1). Catalysed by purine-nucleoside phosphorylase: BW732_06600; purine-nucleoside phosphorylase: BW732_06605.
* IMP <=> Hypoxanthine. IMP + Diphosphate <=> Hypoxanthine + 5-Phospho-alpha-D-ribose 1-diphosphate (R01132, EC 2.4.2.8). Catalysed by hypoxanthine phosphoribosyltransferase: BW732_06855.
* IMP <=> GMP. IMP + Ammonia + NADP+ <=> GMP + NADPH + H+ (R01134, EC 1.7.1.7). Catalysed by GMP reductase: BW732_08985.
* Dimethylallyl diphosphate <=> tRNA containing 6-isopentenyladenosine. Dimethylallyl diphosphate + tRNA adenine <=> Diphosphate + tRNA containing 6-isopentenyladenosine (R01122, EC 2.5.1.75). Catalysed by tRNA dimethylallyltransferase: BW732_02330.
* 3-Methyl-2-oxobutanoic acid <=> L-Valine. L-Valine + Pyruvate <=> 3-Methyl-2-oxobutanoic acid + L-Alanine (R01215, EC 2.6.1.66). Catalysed by alanine-synthesizing transaminase: BW732_03735.
* 3-Methyl-2-oxobutanoic acid <=> [Dihydrolipoyllysine-residue (2-methylpropanoyl)transferase] S-(2-methylpropanoyl)dihydrolipoyllysine. 3-Methyl-2-oxobutanoic acid + Enzyme N6-(lipoyl)lysine <=> [Dihydrolipoyllysine-residue (2-methylpropanoyl)transferase] S-(2-methylpropanoyl)dihydrolipoyllysine + CO2 (R01701, EC 1.2.4.4). Catalysed by 2-oxoisovalerate dehydrogenase E1 component subunit alpha: BW732_10985; 2-oxoisovalerate dehydrogenase E1 component subunit beta: BW732_10990.
* 2-Oxobutanoate <=> Propanoyl-CoA. 2-Oxobutanoate + CoA <=> Propanoyl-CoA + Formate (R06987, EC 2.3.1.54). Catalysed by formate C-acetyltransferase: BW732_00370.
* 2-Oxobutanoate <=> 2-(alpha-Hydroxypropyl)thiamine diphosphate. 2-Oxobutanoate + Thiamin diphosphate <=> 2-(alpha-Hydroxypropyl)thiamine diphosphate + CO2 (R10996, EC 1.2.4.4). Catalysed by 2-oxoisovalerate dehydrogenase E1 component subunit alpha: BW732_10985; 2-oxoisovalerate dehydrogenase E1 component subunit beta: BW732_10990.
* 2-(alpha-Hydroxypropyl)thiamine diphosphate <=> Enzyme N6-(S-propyldihydrolipoyl)lysine. 2-(alpha-Hydroxypropyl)thiamine diphosphate + Enzyme N6-(lipoyl)lysine <=> Enzyme N6-(S-propyldihydrolipoyl)lysine + Thiamin diphosphate (R10997, EC 1.2.4.4). Catalysed by 2-oxoisovalerate dehydrogenase E1 component subunit alpha: BW732_10985; 2-oxoisovalerate dehydrogenase E1 component subunit beta: BW732_10990.
* (S)-3-Methyl-2-oxopentanoic acid <=> [Dihydrolipoyllysine-residue (2-methylpropanoyl)transferase] S-(2-methylbutanoyl)dihydrolipoyllysine. (S)-3-Methyl-2-oxopentanoic acid + Enzyme N6-(lipoyl)lysine <=> [Dihydrolipoyllysine-residue (2-methylpropanoyl)transferase] S-(2-methylbutanoyl)dihydrolipoyllysine + CO2 (R04225, EC 1.2.4.4). Catalysed by 2-oxoisovalerate dehydrogenase E1 component subunit alpha: BW732_10985; 2-oxoisovalerate dehydrogenase E1 component subunit beta: BW732_10990.
* (S)-2-Methylbutanoyl-CoA <=> [Dihydrolipoyllysine-residue (2-methylpropanoyl)transferase] S-(2-methylbutanoyl)dihydrolipoyllysine. (S)-2-Methylbutanoyl-CoA + Enzyme N6-(dihydrolipoyl)lysine <=> CoA + [Dihydrolipoyllysine-residue (2-methylpropanoyl)transferase] S-(2-methylbutanoyl)dihydrolipoyllysine (R03174, EC 2.3.1.168). Catalysed by 2-oxoisovalerate dehydrogenase E2 component (dihydrolipoyl transacylase): BW732_10995.
* D-Fructose <=> D-Fructose 6-phosphate. ATP + D-Fructose <=> ADP + D-Fructose 6-phosphate (R00760, EC 2.7.1.4). Catalysed by fructokinase: BW732_09665.
* D-Fructose 1-phosphate <=> Glycerone phosphate. D-Fructose 1-phosphate <=> Glycerone phosphate + D-Glyceraldehyde (R02568, EC 4.1.2.13). Catalysed by fructose-bisphosphate aldolase, class I: BW732_09670; fructose-bisphosphate aldolase, class II: BW732_02855, BW732_09030.
* D-Fructose 1-phosphate <=> D-Fructose 1,6-bisphosphate. ATP + D-Fructose 1-phosphate <=> ADP + D-Fructose 1,6-bisphosphate (R13203, EC 2.7.1.56). Catalysed by 1-phosphofructokinase: BW732_07535.
* D-Mannose <=> D-Mannose 6-phosphate. Protein N(pi)-phospho-L-histidine + D-Mannose <=> Protein histidine + D-Mannose 6-phosphate (R02630, EC 2.7.1.191). Catalysed by mannose PTS system EIIA component: BW732_00710; mannose PTS system EIIAB component: BW732_08330, BW732_08335; mannose PTS system EIIC component: BW732_00720, BW732_08340; mannose PTS system EIID component: BW732_00715, BW732_08345.
* D-Fructose <=> D-Fructose 1-phosphate. Protein N(pi)-phospho-L-histidine + D-Fructose <=> Protein histidine + D-Fructose 1-phosphate (R03232, EC 2.7.1.202). Catalysed by fructose PTS system EIIBC or EIIC component: BW732_07540.
* alpha-D-Glucose <=> beta-D-Glucose (R01602, EC 5.1.3.3). Catalysed by aldose 1-epimerase: BW732_00735, BW732_08210, BW732_08260.
* beta-D-Glucose <=> beta-D-Glucose 6-phosphate. ATP + beta-D-Glucose <=> ADP + beta-D-Glucose 6-phosphate (R01600, EC 2.7.1.2). Catalysed by glucokinase: BW732_02350.
* alpha-D-Glucose 6-phosphate <=> alpha-D-Glucose. Protein N(pi)-phospho-L-histidine + D-Glucose <=> Protein histidine + alpha-D-Glucose 6-phosphate (R02738, EC 2.7.1.199). Catalysed by sugar PTS system EIIA component: BW732_02585; maltose/glucose PTS system EIICB component: BW732_08365; glucose PTS system EIICBA or EIICB component: BW732_09275.
* CTP <=> CMP. CTP + H2O <=> CMP + Diphosphate (R00515, EC 3.6.1.-). Catalysed by nucleoside triphosphate pyrophosphatase: BW732_07045.
* Cytidine <=> Uridine. Cytidine + H2O <=> Uridine + Ammonia (R01878, EC 3.5.4.5). Catalysed by cytidine deaminase: BW732_06570.
* Cytidine <=> Cytosine. Cytidine + Orthophosphate <=> Cytosine + alpha-D-Ribose 1-phosphate (R02296, EC 2.4.2.2). Catalysed by pyrimidine-nucleoside phosphorylase: deoA.
* CMP <=> Cytidine. ATP + Cytidine <=> ADP + CMP (R00513, EC 2.7.1.48). Catalysed by uridine kinase: BW732_04100.
* CMP <=> Cytidine. UTP + Cytidine <=> UDP + CMP (R00516). Catalysed by uridine kinase: BW732_04100.
* CMP <=> Cytidine. GTP + Cytidine <=> GDP + CMP (R00517, EC 2.7.1.48). Catalysed by uridine kinase: BW732_04100.
* CMP <=> Cytidine. dATP + Cytidine <=> dADP + CMP (R01548). Catalysed by uridine kinase: BW732_04100.
* CMP <=> Cytidine. dGTP + Cytidine <=> dGDP + CMP (R02091). Catalysed by uridine kinase: BW732_04100.
* CMP <=> Cytidine. dCTP + Cytidine <=> dCDP + CMP (R02371). Catalysed by uridine kinase: BW732_04100.
* CMP <=> Cytidine. dUTP + Cytidine <=> dUDP + CMP (R02372). Catalysed by uridine kinase: BW732_04100.
* CDP <=> CMP. ATP + CMP <=> ADP + CDP (R00512, EC 2.7.4.25). Catalysed by CMP/dCMP kinase: BW732_01155.
* dUDP <=> dUMP. ATP + dUMP <=> ADP + dUDP (R02098, EC 2.7.4.9). Catalysed by dTMP kinase: BW732_08910.
* dUTP <=> UTP. UTP + Formate <=> dUTP + CO2 + H2O (R11635, EC 1.1.98.6). Catalysed by ribonucleoside-triphosphate reductase (formate): BW732_08460.
* CTP <=> dCTP. CTP + Formate <=> dCTP + CO2 + H2O (R11636, EC 1.1.98.6). Catalysed by ribonucleoside-triphosphate reductase (formate): BW732_08460.
* Glutaconyl-1-CoA <=> Crotonoyl-CoA. Glutaconyl-1-CoA <=> Crotonoyl-CoA + CO2 (R03028, EC 1.3.8.6, 7.2.4.5). Catalysed by carboxybiotin decarboxylase: BW732_10130.
* L-Serine <=> Dehydroalanine. L-Serine <=> Dehydroalanine + H2O (R00590, EC 4.3.1.17). Catalysed by L-serine dehydratase: BW732_08075, BW732_08080.
* L-Serine <=> 5,10-Methylenetetrahydromethanopterin. L-Serine + 5,6,7,8-Tetrahydromethanopterin <=> 5,10-Methylenetetrahydromethanopterin + Glycine + H2O (R09099, EC 2.1.2.1). Catalysed by glycine hydroxymethyltransferase: glyA.
* Hydroxyproline <=> L-1-Pyrroline-3-hydroxy-5-carboxylate. Hydroxyproline + NAD+ <=> L-1-Pyrroline-3-hydroxy-5-carboxylate + NADH + H+ (R03291, EC 1.5.1.2). Catalysed by pyrroline-5-carboxylate reductase: BW732_11080.
* Hydroxyproline <=> L-1-Pyrroline-3-hydroxy-5-carboxylate. Hydroxyproline + NADP+ <=> L-1-Pyrroline-3-hydroxy-5-carboxylate + NADPH + H+ (R03293, EC 1.5.1.2). Catalysed by pyrroline-5-carboxylate reductase: BW732_11080.
* alpha-D-Ribose 1-phosphate <=> D-Ribose 5-phosphate (R01057, EC 5.4.2.2, 5.4.2.7). Catalysed by phosphoglucomutase: BW732_01225; phosphopentomutase: BW732_06595.
* UMP <=> UTP. UTP + H2O <=> UMP + Diphosphate (R00662, EC 3.6.1.-). Catalysed by nucleoside triphosphate pyrophosphatase: BW732_07045.
* UMP <=> Uracil. UMP + Diphosphate <=> Uracil + 5-Phospho-alpha-D-ribose 1-diphosphate (R00966, EC 2.4.2.9). Catalysed by uracil phosphoribosyltransferase: BW732_09600; pyrimidine operon attenuation protein / uracil phosphoribosyltransferase: BW732_00420.
* UMP <=> Uridine. UTP + Uridine <=> UDP + UMP (R00967). Catalysed by uridine kinase: BW732_04100.
* UMP <=> Uridine. GTP + Uridine <=> GDP + UMP (R00968, EC 2.7.1.48). Catalysed by uridine kinase: BW732_04100.
* UMP <=> Uridine. ITP + Uridine <=> IDP + UMP (R00970). Catalysed by uridine kinase: BW732_04100.
* UMP <=> Uridine. dGTP + Uridine <=> dGDP + UMP (R01880). Catalysed by uridine kinase: BW732_04100.
* UMP <=> Uridine. dTTP + Uridine <=> dTDP + UMP (R02097). Catalysed by uridine kinase: BW732_04100.
* UMP <=> Uridine. dCTP + Uridine <=> dCDP + UMP (R02327). Catalysed by uridine kinase: BW732_04100.
* UMP <=> Uridine. dUTP + Uridine <=> dUDP + UMP (R02332). Catalysed by uridine kinase: BW732_04100.
* Thiamin diphosphate <=> Thiamin monophosphate. Thiamin diphosphate + H2O <=> Thiamin monophosphate + Orthophosphate (R00615, EC 3.6.1.-). Catalysed by ribosome biogenesis GTPase / thiamine phosphate phosphatase: BW732_07425.
* Thiamin diphosphate <=> Thiamin triphosphate. Thiamin diphosphate + ADP <=> Thiamin triphosphate + AMP (R11319, EC 2.7.4.3). Catalysed by adenylate kinase: BW732_06040.
* Inositol 1-phosphate <=> myo-Inositol. Inositol 1-phosphate + H2O <=> myo-Inositol + Orthophosphate (R01185, EC 3.1.3.25). Catalysed by myo-inositol-1(or 4)-monophosphatase: BW732_00290.
* myo-Inositol <=> 2,4,6/3,5-Pentahydroxycyclohexanone. myo-Inositol + NAD+ <=> 2,4,6/3,5-Pentahydroxycyclohexanone + NADH + H+ (R01183, EC 1.1.1.18). Catalysed by myo-inositol 2-dehydrogenase / D-chiro-inositol 1-dehydrogenase: BW732_08525.
* 2,4,6/3,5-Pentahydroxycyclohexanone <=> 3D-3,5/4-Trihydroxycyclohexane-1,2-dione. 2,4,6/3,5-Pentahydroxycyclohexanone <=> 3D-3,5/4-Trihydroxycyclohexane-1,2-dione + H2O (R02782, EC 4.2.1.44). Catalysed by inosose dehydratase: BW732_08515.
* 3D-3,5/4-Trihydroxycyclohexane-1,2-dione <=> 5-Deoxy-D-glucuronate. 3D-3,5/4-Trihydroxycyclohexane-1,2-dione + H2O <=> 5-Deoxy-D-glucuronate (R08603, EC 3.7.1.22). Catalysed by 3D-(3,5/4)-trihydroxycyclohexane-1,2-dione acylhydrolase (decyclizing): BW732_03405.
* 5-Deoxy-D-glucuronate <=> 2-Deoxy-5-keto-D-gluconic acid (R08503, EC 5.3.1.30). Catalysed by 5-deoxy-glucuronate isomerase: BW732_08505.
* Menaquinone <=> Menaquinol. Menaquinone + H+ + NADH <=> Menaquinol + NAD+ (R02964, EC 1.6.5.2). Catalysed by NAD(P)H dehydrogenase (quinone): BW732_10850.
* Links Ubiquinol and Ubiquinone. 2 Ubiquinol + Oxygen + 4 H+ <=> 2 Ubiquinone + 2 H2O + 4 H+ (R11325, EC 7.1.1.7). Catalysed by cytochrome bd ubiquinol oxidase subunit I: BW732_05240; cytochrome bd ubiquinol oxidase subunit II: BW732_05235.
* meso-2,6-Diaminoheptanedioate <=> UDP-N-acetylmuramoyl-L-alanyl-gamma-D-glutamyl-meso-2,6-diaminopimelate. ATP + UDP-N-acetylmuramoyl-L-alanyl-D-glutamate + meso-2,6-Diaminoheptanedioate <=> ADP + Orthophosphate + UDP-N-acetylmuramoyl-L-alanyl-gamma-D-glutamyl-meso-2,6-diaminopimelate (R02788, EC 6.3.2.13). Catalysed by UDP-N-acetylmuramoyl-L-alanyl-D-glutamate--2,6-diaminopimelate ligase: BW732_00325.
* UDP-N-acetylmuramoyl-L-alanyl-gamma-D-glutamyl-meso-2,6-diaminopimelate <=> UDP-N-acetylmuramoyl-L-alanyl-D-glutamyl-6-carboxy-L-lysyl-D-alanyl-D-alanine. ATP + UDP-N-acetylmuramoyl-L-alanyl-gamma-D-glutamyl-meso-2,6-diaminopimelate + D-Alanyl-D-alanine <=> ADP + Orthophosphate + UDP-N-acetylmuramoyl-L-alanyl-D-glutamyl-6-carboxy-L-lysyl-D-alanyl-D-alanine (R04617, EC 6.3.2.10). Catalysed by UDP-N-acetylmuramoyl-tripeptide--D-alanyl-D-alanine ligase: BW732_07355.
* UDP-N-acetylmuramoyl-L-alanyl-D-glutamyl-6-carboxy-L-lysyl-D-alanyl-D-alanine <=> Undecaprenyl-diphospho-N-acetylmuramoyl-L-alanyl-D-glutamyl-meso-2,6-diaminopimeloyl-D-alanyl-D-alanine. UDP-N-acetylmuramoyl-L-alanyl-D-glutamyl-6-carboxy-L-lysyl-D-alanyl-D-alanine + di-trans,poly-cis-Undecaprenyl phosphate <=> UMP + Undecaprenyl-diphospho-N-acetylmuramoyl-L-alanyl-D-glutamyl-meso-2,6-diaminopimeloyl-D-alanyl-D-alanine (R05630, EC 2.7.8.13). Catalysed by phospho-N-acetylmuramoyl-pentapeptide-transferase: BW732_09390.
* Undecaprenyl-diphospho-N-acetylmuramoyl-L-alanyl-D-glutamyl-meso-2,6-diaminopimeloyl-D-alanyl-D-alanine <=> Undecaprenyl-diphospho-N-acetylmuramoyl-(N-acetylglucosamine)-L-alanyl-D-glutamyl-meso-2,6-diaminopimeloyl-D-alanyl-D-alanine. Undecaprenyl-diphospho-N-acetylmuramoyl-L-alanyl-D-glutamyl-meso-2,6-diaminopimeloyl-D-alanyl-D-alanine + UDP-N-acetyl-alpha-D-glucosamine <=> Undecaprenyl-diphospho-N-acetylmuramoyl-(N-acetylglucosamine)-L-alanyl-D-glutamyl-meso-2,6-diaminopimeloyl-D-alanyl-D-alanine + UDP (R05032, EC 2.4.1.227). Catalysed by UDP-N-acetylglucosamine--N-acetylmuramyl-(pentapeptide) pyrophosphoryl-undecaprenol N-acetylglucosamine transferase: BW732_09400.
* Sucrose <=> D-Glucose + D-Fructose. Sucrose + H2O <=> D-Fructose + D-Glucose (R00801, EC 3.2.1.20, 3.2.1.26). Catalysed by alpha-glucosidase: BW732_10575; beta-fructofuranosidase: BW732_02155, BW732_03610.
* alpha,alpha'-Trehalose 6-phosphate <=> D-Glucose. H2O + alpha,alpha'-Trehalose 6-phosphate <=> D-Glucose + D-Glucose 6-phosphate (R00837, EC 3.2.1.122). Catalysed by maltose-6'-phosphate glucosidase: BW732_07270.
* Cellobiose <=> D-Glucose. Cellobiose + H2O <=> 2 D-Glucose (R00306, EC 3.2.1.21). Catalysed by beta-glucosidase: BW732_08705.
* Cellodextrin <=> Cellobiose. Cellodextrin + (n-2) H2O <=> (n-2) D-Glucose + Cellobiose (R02887, EC 3.2.1.21). Catalysed by beta-glucosidase: BW732_08705.
* beta-D-Glucoside <=> D-Glucose. beta-D-Glucoside + H2O <=> D-Glucose + ROH (R03527, EC 3.2.1.21). Catalysed by beta-glucosidase: BW732_08705.
* D-Glucuronolactone <=> D-Glucarate. D-Glucuronolactone + NAD+ + 2 H2O <=> D-Glucarate + NADH + H+ (R02957, EC 1.2.1.3). Catalysed by aldehyde dehydrogenase (NAD+): BW732_09025, BW732_11065.
* Indole-3-acetaldehyde <=> Indole-3-acetate. Indole-3-acetaldehyde + NAD+ + H2O <=> Indole-3-acetate + NADH + H+ (R02678, EC 1.2.1.3). Catalysed by aldehyde dehydrogenase (NAD+): BW732_09025, BW732_11065.
* Nicotinate D-ribonucleotide <=> Nicotinate. Nicotinate D-ribonucleotide + Diphosphate + ADP + Orthophosphate <=> Nicotinate + 5-Phospho-alpha-D-ribose 1-diphosphate + ATP + H2O + H+ (R01724, EC 6.3.4.21). Catalysed by nicotinate phosphoribosyltransferase: BW732_02100.
* Nicotinate D-ribonucleoside <=> Nicotinate. Nicotinate D-ribonucleoside + Orthophosphate <=> Nicotinate + alpha-D-Ribose 1-phosphate + H+ (R02295, EC 2.4.2.1). Catalysed by purine-nucleoside phosphorylase: BW732_06600; purine-nucleoside phosphorylase: BW732_06605.
* NAD+ <=> NADP+. ATP + NAD+ <=> ADP + NADP+ (R00104, EC 2.7.1.23). Catalysed by NAD+ kinase: BW732_07975.
* NAD+ <=> Nicotinamide. NAD+ + Histone N6-acetyl-L-lysine + H2O <=> Nicotinamide + Histone-L-lysine + O-Acetyl-ADP-ribose + H+ (R10633, EC 2.3.1.286). Catalysed by NAD-dependent protein deacetylase/lipoamidase: BW732_06800.
* NAD+ <=> Nicotinamide. NAD+ + Protein N6-acetyl-L-lysine + H2O <=> Nicotinamide + Protein lysine + O-Acetyl-ADP-ribose + H+ (R10634, EC 2.3.1.286). Catalysed by NAD-dependent protein deacetylase/lipoamidase: BW732_06800.
* dGDP <=> dGTP. dGTP + Pyruvate <=> dGDP + Phosphoenolpyruvate (R01858, EC 2.7.1.40). Catalysed by pyruvate kinase: BW732_00140.
* dGDP <=> dGMP. ATP + dGMP <=> ADP + dGDP (R02090, EC 2.7.4.8). Catalysed by guanylate kinase: BW732_07385.
* dCDP <=> dCMP. ATP + dCMP <=> ADP + dCDP (R01665, EC 2.7.4.25). Catalysed by CMP/dCMP kinase: BW732_01155.
* Links Enzyme N6-(lipoyl)lysine + 4-Methyl-2-oxopentanoate and [Dihydrolipoyllysine-residue (2-methylpropanoyl)transferase] S-(3-methylbutanoyl)dihydrolipoyllysine. 4-Methyl-2-oxopentanoate + Enzyme N6-(lipoyl)lysine <=> [Dihydrolipoyllysine-residue (2-methylpropanoyl)transferase] S-(3-methylbutanoyl)dihydrolipoyllysine + CO2 (R01702, EC 1.2.4.4). Catalysed by 2-oxoisovalerate dehydrogenase E1 component subunit alpha: BW732_10985; 2-oxoisovalerate dehydrogenase E1 component subunit beta: BW732_10990.
* L-Alanine <=> Pyruvate. L-Alanine + NAD+ + H2O <=> Pyruvate + Ammonia + NADH + H+ (R00396, EC 1.4.1.1). Catalysed by alanine dehydrogenase: BW732_02070.
* L-Alanine <=> L-Aspartate. L-Aspartate <=> L-Alanine + CO2 (R00397, EC 4.1.1.12). Catalysed by aspartate 4-decarboxylase: BW732_03295.
* L-Alanine <=> D-Alanine (R00401, EC 5.1.1.1). Catalysed by alanine racemase: BW732_00225.
* 2,3-Dihydroxytoluene <=> 2-Hydroxy-6-keto-2,4-heptadienoate. 2,3-Dihydroxytoluene + Oxygen <=> 2-Hydroxy-6-keto-2,4-heptadienoate (R04089, EC 1.13.11.2). Catalysed by catechol 2,3-dioxygenase: BW732_05715, BW732_09100.
* Formate <=> Oxalate. Oxalate <=> Formate + CO2 (R00522, EC 4.1.1.2). Catalysed by oxalate decarboxylase: BW732_06390.
* L-Citrulline <=> L-Arginine. L-Arginine + H2O <=> L-Citrulline + Ammonia (R00552, EC 3.5.3.6). Catalysed by arginine deiminase: BW732_06945.
